ccme_p (ZOROLOLO/Chroococcidiopsis_GEM): streptomycin biosynthesis
Organism: an organism or community that the file does not name
6 reactions and 3 genes.

- Glucose-1-phosphate + CTP <=> PPi + CDP-glucose in the cytosol. CTP:alpha-D-glucose-1-phosphate cytidylyltransferase (EC 2.7.7.33), encoded by NZ_CP083761_1_4497 or NZ_CP083761_1_508 or NZ_CP083761_1_957.
- Glucose-1-phosphate <=> D-glucose-6-phosphate in the cytosol. alpha-D-Glucose 1-phosphate 1,6-phosphomutase (EC 5.4.2.2), no gene assigned.
- Ribose 1-phosphate <=> ribose-5-phosphate in the cytosol. D-Ribose 1,5-phosphomutase (EC 5.4.2.2), no gene assigned.
- alpha-D-Hexose 1-phosphate <=> alpha-D-Hexose 6-phosphate in the cytosol. alpha-D-Hexose 1-phosphate 1,6-phosphomutase (EC 5.4.2.2), no gene assigned.
- Glucose-1-phosphate <=> beta-D-Glucose 6-phosphate in the cytosol. alpha-D-glucose 1,6-phosphomutase (EC 5.4.2.2), no gene assigned.
- Ribose 1-phosphate <=> alpha-D-Ribose 5-phosphate in the cytosol. D-Ribose 1,5-phosphomutase (EC 5.4.2.2), no gene assigned.